Plant polysaccharide degradation in Erysipelotrichaceae nov ERR2221230
Subsystem of AGORA2 Erysipelotrichaceae nov ERR2221230, a genome-scale metabolic model of Erysipelotrichaceae nov ERR2221230, version 2.01. It holds 4 reactions and 3 genes.

1. a-galactosidase (stachyose) (STYSGH), EC 3.2.1.22
   H2O + Stachyose <=> D-Galactose + Raffinose  (cytosol)
   Genes: ERR2221230.contigs.RAST.CDS.4416

2. Raffinose galactohydrolase (RAFGH), EC 3.2.1.22
   H2O + Raffinose => D-Galactose + Sucrose  (cytosol)
   Genes: ERR2221230.contigs.RAST.CDS.4416

3. raffinose hydrolyzing enzyme (RAFH), EC 3.2.1.26
   H2O + Raffinose => D-Fructose + Melibiose  (cytosol)
   Genes: ERR2221230.contigs.RAST.CDS.1065 or ERR2221230.contigs.RAST.CDS.1333

4. a-galactosidase (melibiose) (GALS3), EC 3.2.1.22
   H2O + Melibiose => D-Galactose + D-glucose  (cytosol)
   Genes: ERR2221230.contigs.RAST.CDS.4416